Glyoxylate and dicarboxylate metabolism in an organism or community that the file does not name
Subsystem of iGD1575_refined_model (diCenzo-GC/Tn-Core), a genome-scale metabolic model of an organism or community that the file does not name. It holds 20 reactions and 42 genes.
The model file names no subsystems; reactions are grouped by the subsystem or pathway that their identifiers have in BiGG, VMH, KEGG or MetaCyc, so a group may be only a fragment of its pathway.

1. 3 Hydroxybutanoyl CoA NADP oxidoreductase, EC 1.1.1.36
   NADP + (R)-3-Hydroxybutanoyl-CoA <=> H+ + NADPH + Acetoacetyl-CoA  (cytosol)
   Genes: smc03878
   Note: PROTEIN_ASSOCIATION:phbB;KEGG_RID:R01977;PROTEIN_CLASS:1.1.1.36

2. Glycerate NAD oxidoreductase, EC 1.1.1.60
   NAD + Glycerate <=> H+ + NADH + Tartronate semialdehyde  (cytosol)
   Genes: smc00133 or smc00274 or smb20668 or smb20679
   Note: PROTEIN_ASSOCIATION:(smc00133 or smc00274 or smb20668 or glxR);KEGG_RID:R01745;PROTEIN_CLASS:1.1.1.60

3. Glycerate NADP oxidoreductase, EC 1.1.1.60
   NADP + Glycerate <=> H+ + NADPH + Tartronate semialdehyde  (cytosol)
   Genes: smc00133 or smc00274 or smb20668 or smb20679
   Note: PROTEIN_ASSOCIATION:(smc00133 or smc00274 or smb20668 or glxR);KEGG_RID:R01747;PROTEIN_CLASS:1.1.1.60

4. Hydroxypyruvate ketol-isomerase, EC 5.3.1.22
   Hydroxypyruvate <=> Tartronate semialdehyde  (cytosol)
   Genes: smb20669 or smb20680
   Note: PROTEIN_ASSOCIATION:(smb20669 or hyi);KEGG_RID:R01394;PROTEIN_CLASS:5.3.1.22

5. 4-Hydroxy-2-oxoglutarate glyoxylate-lyase, EC 4.1.3.16, 4.1.3.42
   4-Hydroxy-2-oxoglutarate <=> Glyoxalate + Pyruvate  (cytosol)
   Genes: smc02043 or smc03153
   Note: PROTEIN_ASSOCIATION:(eda1 or eda2);KEGG_RID:R00470;PROTEIN_CLASS:4.1.1.3

6. Glycolate:NAD+ oxidoreductase, EC 1.1.1.26, 1.1.1.29, 1.1.99.14
   NAD + Glycolate <=> H+ + NADH + Glyoxalate  (cytosol)
   Genes: smc02849 and (smc00340 or sma2137 or smc02849 or smc01943 or smb20535)
   Note: PROTEIN_ASSOCIATION:(smc02849 and (smc00340 or sma2137 or smc02849 or smc01943 or smb20535));KEGG_RID:R00717;PROTEIN_CLASS:1.1.1.29

7. Glycolate:NADP+ oxidoreductase, EC 1.1.1.26, 1.1.1.79
   NADP + Glycolate <=> H+ + NADPH + Glyoxalate  (cytosol)
   Genes: smc02849 and (smc02849)
   Note: PROTEIN_ASSOCIATION:(smc02849 and (smc00340 or sma2137 or smc02849 or smc01943 or smb20535));KEGG_RID:R00465;PROTEIN_CLASS:1.1.1.79

8. Glyoxylate carboxy-lyase (dimerizing), EC 4.1.1.47
   H+ + 2 Glyoxalate => CO2 + Tartronate semialdehyde  (cytosol)
   Genes: smb20681
   Note: PROTEIN_ASSOCIATION:gcl;KEGG_RID:R00013;PROTEIN_CLASS:4.1.1.47

9. Isocitrate glyoxylate-lyase, EC 4.1.3.1
   Isocitrate <=> Succinate + Glyoxalate  (cytosol)
   Genes: smc00768
   Note: PROTEIN_ASSOCIATION:aceA;KEGG_RID:R00479;PROTEIN_CLASS:4.1.3.1

10. hydrogen-peroxide:hydrogen-peroxide oxidoreductase, EC 1.11.1.21, 1.11.1.6
   2 H2O2 => 2 H2O + O2  (cytosol)
   Genes: smb20007 or sma2379 or smc00819
   Note: PROTEIN_ASSOCIATION:(catC or katB or katA);KEGG_RID:R00009;PROTEIN_CLASS:1.11.1.6

11. tartrate dehydrogenase, EC 1.1.1.93
   NAD + Tartrate <=> H+ + NADH + Oxaloglycolate  (cytosol)
   Genes: sma1846 and sma1846
   Note: PROTEIN_ASSOCIATION:(sma1846 and sma1846);KEGG_RID:R06180;PROTEIN_CLASS:1.1.1.93

12. meso-Tartaric acid:NAD+ oxidoreductase, EC 1.1.1.93
   NAD + meso-Tartrate <=> H+ + NADH + Oxaloglycolate  (cytosol)
   Genes: sma1846 and sma1846
   Note: PROTEIN_ASSOCIATION:(sma1846 and sma1846);KEGG_RID:R02545;PROTEIN_CLASS:1.1.1.93

13. 2-Phosphoglycolate phosphohydrolase, EC 3.1.3.18
   H2O + 2-Phosphoglycolate => H+ + Phosphate + Glycolate  (cytosol)
   Genes: smc00079 or smc00151
   Note: PROTEIN_ASSOCIATION:(smc00079 or gph1);KEGG_RID:R01334;PROTEIN_CLASS:3.1.3.18

14. (S)-2-Hydroxy-acid:oxygen 2-oxidoreductase, EC 1.1.3.15
   O2 + Glycolate => H2O2 + Glyoxalate  (cytosol)
   Genes: smc00832 and smc00833 and smc00926
   Note: PROTEIN_ASSOCIATION:(glcD and glcE and glcF);KEGG_RID:R00475;PROTEIN_CLASS:1.1.3.15

15. (3R)-3-Hydroxybutanoyl-CoA hydro-lyase, EC 4.2.1.55
   (R)-3-Hydroxybutanoyl-CoA <=> H2O + Crotonyl-CoA  (cytosol)
   Genes: sma1408 or smc04398
   Note: PROTEIN_ASSOCIATION:(sma1408 or smc04398);KEGG_RID:R03027;PROTEIN_CLASS:4.2.1.55

16. 10-Formyltetrahydrofolate amidohydrolase, EC 3.5.1.10
   H2O + 10-Formyltetrahydrofolate => H+ + Formate + Tetrahydrofolate  (cytosol)
   Genes: sma2141 or smc03205 or smc04154
   Note: PROTEIN_ASSOCIATION:(purU3 or purU1 or purU);KEGG_RID:R00944;PROTEIN_CLASS:3.5.1.10

17. Formate:NAD+ oxidoreductase, EC 1.17.1.9, 1.2.1.2
   NAD + Formate => CO2 + NADH  (cytosol)
   Genes: smc00609 or sma0007 or sma0478 or smc03085
   Note: PROTEIN_ASSOCIATION:(dmsA or fdoI or sma0478 or fdsC);KEGG_RID:R00519;PROTEIN_CLASS:1.2.1.2

18. Formate:NAD+ oxidoreductase, EC 1.17.1.9, 1.2.1.2
   NAD + Formate => CO2 + NADH  (cytosol)
   Genes: (smc02524 and smc02525 and smc04444 and smc03085 and smc03086) or (sma0002 and sma0005 and sma0007 and sma0009)
   Note: PROTEIN_ASSOCIATION:((fdsG and fdsB and fdsA and fdsC and fdsD) or (fdoG and fdoH and fdoI and fdhE));PROTEIN_CLASS:1.2.1.2

19. glycine synthase, EC 1.4.4.2, 1.8.1.4, 2.1.2.10
   Glycine + NAD + Tetrahydrofolate <=> CO2 + NADH + NH3 + 5-10-Methylenetetrahydrofolate  (cytosol)
   Genes: sma2145
   Note: PROTEIN_ASSOCIATION:sma2145;PROTEIN_CLASS:2.7.2.2

20. glycolaldehyde:NAD+ oxidoreductase, EC 1.2.1.21
   H2O + NAD + Glycolaldehyde => 2 H+ + NADH + Glycolate  (cytosol)
   Genes: unknown gene
   Note: PROTEIN_ASSOCIATION:Unknown;KEGG_RID:R01333;PROTEIN_CLASS:1.2.1.21

Genes: smc02849, smc00340, sma2137, smc01943, smb20535, smb20681, smc00609, sma0007, sma0478, smc03085, smc03878, smc00133, smc00274, smb20668, smb20679, smc02043, smc03153, smb20007, sma2379, smc00819, sma1846, smc00079, smc00151, sma1408, smc04398, sma2141, smc03205, smc04154, smc00832, smc00833, smc00926, smb20669, smb20680, smc00768, sma2145, smc02524, smc02525, smc04444, smc03086, sma0002, sma0005, sma0009